A KEGG organism pathway
Organism: Candidatus Caldarchaeum subterraneum (Prokaryotes > Archaea > Nitrososphaerota > Caldarchaeum) (part 1 of 4)
Genes are placed on KEGG's reference pathway by orthology. The organism may not use every step.

[Reaction sequence 1 (genes listed for only part of it)]
(1) Acetyl-CoA + Oxaloacetate <=> Citrate. Citrate + CoA <=> Acetyl-CoA + H2O + Oxaloacetate (R00351, EC 2.3.3.1, 2.3.3.5). Catalysed by citrate synthase: CSUB_C0888, CSUB_C1647.
(2) Citrate <=> Isocitrate. Citrate <=> cis-Aconitate + H2O (R01325, EC 4.2.1.3). Catalysed by aconitate hydratase: CSUB_C0779. Then: Isocitrate <=> cis-Aconitate + H2O (R01900, EC 4.2.1.3). Catalysed by aconitate hydratase: CSUB_C0779. Alternatively: Citrate <=> Isocitrate (R01324, EC 4.2.1.3). Catalysed by aconitate hydratase: CSUB_C0779.
(3) Isocitrate <=> 2-Oxoglutarate. Isocitrate + NAD+ <=> 2-Oxoglutarate + CO2 + NADH + H+ (R00709, EC 1.1.1.41). Catalysed by isocitrate dehydrogenase (NAD+): CSUB_C0763.
(4) 2-Oxoglutarate + Enzyme N6-(lipoyl)lysine => [Dihydrolipoyllysine-residue succinyltransferase] S-succinyldihydrolipoyllysine. Reaction R00621 then R03316 or R01700. No gene is listed for this step.
(5) [Dihydrolipoyllysine-residue succinyltransferase] S-succinyldihydrolipoyllysine => Succinyl-CoA + Enzyme N6-(dihydrolipoyl)lysine. Reaction R02570. No gene is listed for this step.
(6) Enzyme N6-(dihydrolipoyl)lysine <=> Enzyme N6-(lipoyl)lysine. Enzyme N6-(dihydrolipoyl)lysine + NAD+ <=> Enzyme N6-(lipoyl)lysine + NADH + H+ (R07618, EC 1.8.1.4). Catalysed by dihydrolipoyl dehydrogenase: CSUB_C1589.
Alternative to steps 4-5: 2-Oxoglutarate <=> Succinyl-CoA. 2 Reduced ferredoxin + Succinyl-CoA + CO2 + 2 H+ <=> 2 Oxidized ferredoxin + 2-Oxoglutarate + CoA (R01197, EC 1.2.7.11, 1.2.7.3). Catalysed by 2-oxoglutarate/2-oxoacid ferredoxin oxidoreductase subunit alpha: CSUB_C1635; 2-oxoglutarate/2-oxoacid ferredoxin oxidoreductase subunit beta: CSUB_C1634.
(7) Succinyl-CoA <=> Succinate. ATP + Succinate + CoA <=> ADP + Orthophosphate + Succinyl-CoA (R00405, EC 6.2.1.5). Catalysed by succinyl-CoA synthetase alpha subunit: CSUB_C1040; succinyl-CoA synthetase beta subunit: CSUB_C1039.
(8) Succinate <=> Fumarate. Quinone + Succinate <=> Hydroquinone + Fumarate (R02164, EC 1.3.5.1). Catalysed by succinate dehydrogenase flavoprotein subunit: CSUB_C0764; succinate dehydrogenase iron-sulfur subunit: CSUB_C0767; succinate dehydrogenase cytochrome b subunit: CSUB_C0765; succinate dehydrogenase membrane anchor subunit: CSUB_C0766.
(9) Fumarate <=> (S)-Malate. (S)-Malate <=> Fumarate + H2O (R01082, EC 4.2.1.2). Catalysed by fumarate hydratase, class II: CSUB_C1614.
(10) (S)-Malate <=> Oxaloacetate. (S)-Malate + NAD+ <=> Oxaloacetate + NADH + H+ (R00342, EC 1.1.1.37). Catalysed by malate dehydrogenase: CSUB_C1043.

[Reaction sequence 2]
(1) Glycerone phosphate <=> D-Glyceraldehyde 3-phosphate. D-Glyceraldehyde 3-phosphate <=> Glycerone phosphate (R01015, EC 5.3.1.1). Catalysed by triosephosphate isomerase (TIM): CSUB_C1425.
(2) D-Glyceraldehyde 3-phosphate <=> 3-Phospho-D-glyceroyl phosphate. D-Glyceraldehyde 3-phosphate + Orthophosphate + NAD+ <=> 3-Phospho-D-glyceroyl phosphate + NADH + H+ (R01061, EC 1.2.1.59). Catalysed by glyceraldehyde-3-phosphate dehydrogenase (NAD(P)+) (phosphorylating): CSUB_C1460. Alternatively: D-Glyceraldehyde 3-phosphate + Orthophosphate + NADP+ <=> 3-Phospho-D-glyceroyl phosphate + NADPH + H+ (R01063, EC 1.2.1.59). Catalysed by glyceraldehyde-3-phosphate dehydrogenase (NAD(P)+) (phosphorylating): CSUB_C1460.
(3) 3-Phospho-D-glyceroyl phosphate <=> 3-Phospho-D-glycerate. ATP + 3-Phospho-D-glycerate <=> ADP + 3-Phospho-D-glyceroyl phosphate (R01512, EC 2.7.2.3). Catalysed by phosphoglycerate kinase: CSUB_C1461.
(4) 3-Phospho-D-glycerate <=> 2-Phospho-D-glycerate. 2-Phospho-D-glycerate <=> 3-Phospho-D-glycerate (R01518, EC 5.4.2.12). Catalysed by 2,3-bisphosphoglycerate-independent phosphoglycerate mutase: CSUB_C1653.
(5) 2-Phospho-D-glycerate <=> Phosphoenolpyruvate. 2-Phospho-D-glycerate <=> Phosphoenolpyruvate + H2O (R00658, EC 4.2.1.11). Catalysed by enolase 1/2/3: CSUB_C0322, CSUB_C0673.
(6) Phosphoenolpyruvate <=> Pyruvate. ATP + Pyruvate <=> ADP + Phosphoenolpyruvate (R00200, EC 2.7.1.40). Catalysed by pyruvate kinase: CSUB_C0804.

[Reaction sequence 3 (genes listed for only part of it)]
(1) Oxaloacetate + Propanoyl-CoA <=> 2-Methylcitrate. 2-Methylcitrate + CoA <=> Propanoyl-CoA + Oxaloacetate + H2O (R00931, EC 2.3.3.5). Catalysed by 2-methylcitrate synthase: CSUB_C1647.
(2) 2-Methylcitrate <=> 2-Methyl-trans-aconitate. Reaction R11263. No gene is listed for this step.
(3) 2-Methyl-trans-aconitate <=> (Z)-But-2-ene-1,2,3-tricarboxylate. Reaction R11264. No gene is listed for this step.
Alternative to steps 2-3: 2-Methylcitrate <=> (Z)-But-2-ene-1,2,3-tricarboxylate. 2-Methylcitrate <=> (Z)-But-2-ene-1,2,3-tricarboxylate + H2O (R04424, EC 4.2.1.79). Catalysed by 2-methylcitrate dehydratase: CSUB_C0887.
(4) (Z)-But-2-ene-1,2,3-tricarboxylate <=> (2S,3R)-3-Hydroxybutane-1,2,3-tricarboxylate. (2S,3R)-3-Hydroxybutane-1,2,3-tricarboxylate <=> (Z)-But-2-ene-1,2,3-tricarboxylate + H2O (R04425, EC 4.2.1.99). Catalysed by aconitate hydratase A / 2-methylisocitrate dehydratase: CSUB_C0779.
(5) (2S,3R)-3-Hydroxybutane-1,2,3-tricarboxylate <=> Succinate. (2S,3R)-3-Hydroxybutane-1,2,3-tricarboxylate <=> Pyruvate + Succinate (R00409, EC 4.1.3.30). Catalysed by isocitrate/methylisocitrate lyase: CSUB_C1142.
(6) Succinate <=> Fumarate. Reaction R02164 (CSUB_C0764, CSUB_C0767, CSUB_C0765, CSUB_C0766), as in step 8 of reaction sequence 1.
(7) Fumarate <=> (S)-Malate. Reaction R01082 (CSUB_C1614), as in step 9 of reaction sequence 1.
(8) (S)-Malate <=> Oxaloacetate. Reaction R00342 (CSUB_C1043), as in step 10 of reaction sequence 1.

[Reaction sequence 4]
(1) Acetyl-CoA + Oxaloacetate <=> Citrate. Reaction R00351 (CSUB_C0888, CSUB_C1647), as in step 1 of reaction sequence 1.
(2) Citrate <=> cis-Aconitate. Reaction R01325 (CSUB_C0779), as in step 2 of reaction sequence 1.
(3) cis-Aconitate <=> Isocitrate. Reaction R01900 (CSUB_C0779), as in step 2 of reaction sequence 1.
(4) Isocitrate <=> Glyoxylate. Isocitrate <=> Succinate + Glyoxylate (R00479, EC 4.1.3.1). Catalysed by isocitrate/methylisocitrate lyase: CSUB_C1142.
(5) Acetyl-CoA + Glyoxylate <=> (S)-Malate. (S)-Malate + CoA <=> Acetyl-CoA + H2O + Glyoxylate (R00472, EC 2.3.3.9). Catalysed by malate synthase: CSUB_C1143.
(6) (S)-Malate <=> Oxaloacetate. Reaction R00342 (CSUB_C1043), as in step 10 of reaction sequence 1.

[Reaction sequence 5]
(1) L-Aspartate <=> 4-Phospho-L-aspartate. ATP + L-Aspartate <=> ADP + 4-Phospho-L-aspartate (R00480, EC 2.7.2.4). Catalysed by aspartate kinase: CSUB_C1181, CSUB_C1243.
(2) 4-Phospho-L-aspartate <=> L-Aspartate 4-semialdehyde. L-Aspartate 4-semialdehyde + Orthophosphate + NADP+ <=> 4-Phospho-L-aspartate + NADPH + H+ (R02291, EC 1.2.1.11). Catalysed by aspartate-semialdehyde dehydrogenase: CSUB_C0894.
(3) L-Aspartate 4-semialdehyde <=> L-Homoserine. L-Homoserine + NAD+ <=> L-Aspartate 4-semialdehyde + NADH + H+ (R01773, EC 1.1.1.3). Catalysed by homoserine dehydrogenase: CSUB_C1180. Alternatively: L-Homoserine + NADP+ <=> L-Aspartate 4-semialdehyde + NADPH + H+ (R01775, EC 1.1.1.3). Catalysed by homoserine dehydrogenase: CSUB_C1180.
(4) L-Homoserine <=> O-Phospho-L-homoserine. ATP + L-Homoserine <=> ADP + O-Phospho-L-homoserine (R01771, EC 2.7.1.39). Catalysed by homoserine kinase: CSUB_C1274.
(5) O-Phospho-L-homoserine <=> L-Threonine. O-Phospho-L-homoserine + H2O <=> L-Threonine + Orthophosphate (R01466, EC 4.2.3.1). Catalysed by threonine synthase: CSUB_C0046, CSUB_C1063, CSUB_C1154, CSUB_C1720.

[Reaction sequence 6 (genes listed for only part of it)]
(1) Acetyl-CoA <=> Acetoacetyl-CoA. 2 Acetyl-CoA <=> CoA + Acetoacetyl-CoA (R00238, EC 2.3.1.9). Catalysed by acetyl-CoA C-acetyltransferase: CSUB_C0373, CSUB_C1353, CSUB_C1354, CSUB_C1470.
(2) Acetoacetyl-CoA + Acetyl-CoA <=> (S)-3-Hydroxy-3-methylglutaryl-CoA. (S)-3-Hydroxy-3-methylglutaryl-CoA + CoA <=> Acetyl-CoA + H2O + Acetoacetyl-CoA (R01978, EC 2.3.3.10). Catalysed by hydroxymethylglutaryl-CoA synthase: CSUB_C1469.
(3) (S)-3-Hydroxy-3-methylglutaryl-CoA => (R)-Mevalonate. (R)-Mevalonate + CoA + 2 NAD+ <=> (S)-3-Hydroxy-3-methylglutaryl-CoA + 2 NADH + 2 H+ (R02081, EC 1.1.1.88). Catalysed by hydroxymethylglutaryl-CoA reductase: CSUB_C0508.
(4) (R)-Mevalonate <=> (R)-5-Phosphomevalonate. ATP + (R)-Mevalonate <=> ADP + (R)-5-Phosphomevalonate (R02245, EC 2.7.1.36). Catalysed by mevalonate kinase: CSUB_C0424.
(5) (R)-5-Phosphomevalonate <=> trans-Anhydromevalonate 5-phosphate. Reaction R12894. No gene is listed for this step.
(6) trans-Anhydromevalonate 5-phosphate <=> Isopentenyl phosphate. Reaction R12895. No gene is listed for this step.
Alternative to steps 5-6: (R)-5-Phosphomevalonate <=> Isopentenyl phosphate. (R)-5-Phosphomevalonate + ATP <=> Isopentenyl phosphate + ADP + Orthophosphate + CO2 (R10561, EC 4.1.1.99). Catalysed by phosphomevalonate decarboxylase: CSUB_C1629.
(7) From the product of step 3: (R)-Mevalonate <=> (R)-Mevalonate 3-phosphate. Reaction R10779. No gene is listed for this step.
(8) (R)-Mevalonate 3-phosphate <=> (R)-Mevalonate 3,5-bisphosphate. Reaction R10780. No gene is listed for this step.
(9) (R)-Mevalonate 3,5-bisphosphate <=> Isopentenyl phosphate. Reaction R10781. No gene is listed for this step.
(10) Isopentenyl phosphate <=> Isopentenyl diphosphate. ATP + Isopentenyl phosphate <=> ADP + Isopentenyl diphosphate (R10093, EC 2.7.4.26). Catalysed by isopentenyl phosphate kinase: CSUB_C0425.
(11) Isopentenyl diphosphate <=> Dimethylallyl diphosphate (R01123, EC 5.3.3.2). Catalysed by isopentenyl-diphosphate Delta-isomerase: CSUB_C0426.

[Reaction sequence 7]
(1) L-2-Aminoadipate <=> LysW-gamma-L-alpha-aminoadipate. L-2-Aminoadipate + alpha-Aminoadipate carrier protein LysW + ATP <=> LysW-gamma-L-alpha-aminoadipate + ADP + Orthophosphate (R09775, EC 6.3.2.43). Catalysed by [lysine-biosynthesis-protein LysW]---L-2-aminoadipate ligase: CSUB_C1306.
(2) LysW-gamma-L-alpha-aminoadipate <=> LysW-gamma-L-alpha-aminoadipyl 6-phosphate. LysW-gamma-L-alpha-aminoadipate + ATP <=> LysW-gamma-L-alpha-aminoadipyl 6-phosphate + ADP (R09776, EC 2.7.2.17). Catalysed by [amino group carrier protein]-L-2-aminoadipate/L-glutamate 6-kinase: CSUB_C1304.
(3) LysW-gamma-L-alpha-aminoadipyl 6-phosphate <=> LysW-gamma-L-alpha-aminoadipate 6-semialdehyde. LysW-gamma-L-alpha-aminoadipyl 6-phosphate + NADPH + H+ <=> LysW-gamma-L-alpha-aminoadipate 6-semialdehyde + NADP+ + Orthophosphate (R09777, EC 1.2.1.103). Catalysed by [amino group carrier protein]-6-phospho-L-2-aminoadipate/5-phospho-L-glutamate reductase: CSUB_C1303.
(4) LysW-gamma-L-alpha-aminoadipate 6-semialdehyde <=> LysW-gamma-L-lysine. LysW-gamma-L-alpha-aminoadipate 6-semialdehyde + L-Glutamate <=> LysW-gamma-L-lysine + 2-Oxoglutarate (R09778, EC 2.6.1.118). Catalysed by [amino-group carrier protein]-gamma-(L-lysyl/L-ornithyl)-L-glutamate aminotransferase: CSUB_C1307.
(5) LysW-gamma-L-lysine <=> L-Lysine. LysW-gamma-L-lysine + H2O <=> L-Lysine + alpha-Aminoadipate carrier protein LysW (R09779, EC 3.5.1.130). Catalysed by [amino group carrier protein]-lysine/ornithine hydrolase: CSUB_C1309.

[Reaction sequence 8]
(1) UMP <=> UDP. ATP + UMP <=> ADP + UDP (R00158, EC 2.7.4.22). Catalysed by uridylate kinase: CSUB_C0859.
(2) UDP <=> UTP. ATP + UDP <=> ADP + UTP (R00156, EC 2.7.4.6). Catalysed by nucleoside-diphosphate kinase: CSUB_C0431.
(3) UTP <=> CTP. ATP + UTP + Ammonia <=> ADP + Orthophosphate + CTP (R00571, EC 6.3.4.2). Catalysed by CTP synthase: CSUB_C0117. Alternatively: ATP + UTP + L-Glutamine + H2O <=> ADP + Orthophosphate + CTP + L-Glutamate (R00573, EC 6.3.4.2). Catalysed by CTP synthase: CSUB_C0117.
(4) CTP <=> CDP. ATP + CDP <=> ADP + CTP (R00570, EC 2.7.4.6). Catalysed by nucleoside-diphosphate kinase: CSUB_C0431.

[Reaction sequence 9]
(1) L-Glutamate <=> LysW-L-glutamate. L-Glutamate + alpha-Aminoadipate carrier protein LysW + ATP <=> LysW-L-glutamate + ADP + Orthophosphate (R10929, EC 6.3.2.60). Catalysed by glutamate---[amino group carrier protein] ligase: CSUB_C0076.
(2) LysW-L-glutamate <=> LysW-L-glutamyl 5-phosphate. LysW-L-glutamate + ATP <=> LysW-L-glutamyl 5-phosphate + ADP (R10930, EC 2.7.2.19). Catalysed by [amino group carrier protein]-L-2-aminoadipate/L-glutamate 6-kinase: CSUB_C1304.
(3) LysW-L-glutamyl 5-phosphate <=> LysW-L-glutamate 5-semialdehyde. LysW-L-glutamyl 5-phosphate + NADPH + H+ <=> LysW-L-glutamate 5-semialdehyde + NADP+ + Orthophosphate (R10931, EC 1.2.1.106). Catalysed by [amino group carrier protein]-6-phospho-L-2-aminoadipate/5-phospho-L-glutamate reductase: CSUB_C1303.
(4) LysW-L-glutamate 5-semialdehyde <=> LysW-L-ornithine. LysW-L-glutamate 5-semialdehyde + L-Glutamate <=> LysW-L-ornithine + 2-Oxoglutarate (R10932, EC 2.6.1.-). Catalysed by [amino-group carrier protein]-gamma-(L-lysyl/L-ornithyl)-L-glutamate aminotransferase: CSUB_C1307.
(5) LysW-L-ornithine <=> L-Ornithine. LysW-L-ornithine + H2O <=> L-Ornithine + alpha-Aminoadipate carrier protein LysW (R10933, EC 3.5.1.132). Catalysed by [amino group carrier protein]-lysine/ornithine hydrolase: CSUB_C1309.

[Reaction sequence 10]
(1) IMP <=> N6-(1,2-Dicarboxyethyl)-AMP. GTP + IMP + L-Aspartate <=> GDP + Orthophosphate + N6-(1,2-Dicarboxyethyl)-AMP (R01135, EC 6.3.4.4). Catalysed by adenylosuccinate synthase: CSUB_C0734.
(2) N6-(1,2-Dicarboxyethyl)-AMP <=> AMP. N6-(1,2-Dicarboxyethyl)-AMP <=> Fumarate + AMP (R01083, EC 4.3.2.2). Catalysed by adenylosuccinate lyase: CSUB_C0735.
(3) AMP <=> ADP. ATP + AMP <=> 2 ADP (R00127, EC 2.7.4.3). Catalysed by adenylate kinase: CSUB_C1413; adenylate kinase: CSUB_C0078.
(4) ADP <=> ATP. ATP + NDP <=> ADP + Nucleoside triphosphate (R00331, EC 2.7.4.6). Catalysed by nucleoside-diphosphate kinase: CSUB_C0431.

[Reaction sequence 11]
(1) Glycine + Lipoylprotein <=> [Protein]-S8-aminomethyldihydrolipoyllysine + CO2 (R03425, EC 1.4.4.2). Catalysed by glycine cleavage system P protein (glycine dehydrogenase) subunit 1: CSUB_C1426; glycine cleavage system P protein (glycine dehydrogenase) subunit 2: CSUB_C1427.
(2) [Protein]-S8-aminomethyldihydrolipoyllysine + Tetrahydrofolate <=> Dihydrolipoylprotein + 5,10-Methylenetetrahydrofolate + Ammonia (R04125, EC 2.1.2.10). Catalysed by glycine cleavage system T protein (aminomethyltransferase): CSUB_C1428.
(3) Dihydrolipoylprotein <=> Lipoylprotein. Dihydrolipoylprotein + NAD+ <=> Lipoylprotein + NADH + H+ (R03815, EC 1.8.1.4). Catalysed by dihydrolipoyl dehydrogenase: CSUB_C1589.
(4) From the substrate of step 2: Glycine + Tetrahydrofolate <=> Ammonia + 5,10-Methylenetetrahydrofolate. Glycine + Tetrahydrofolate + NAD+ <=> 5,10-Methylenetetrahydrofolate + Ammonia + CO2 + NADH + H+ (R01221, EC 1.4.1.27). Catalysed by glycine cleavage system P protein (glycine dehydrogenase) subunit 1: CSUB_C1426; glycine cleavage system P protein (glycine dehydrogenase) subunit 2: CSUB_C1427; dihydrolipoyl dehydrogenase: CSUB_C1589; glycine cleavage system T protein (aminomethyltransferase): CSUB_C1428; glycine cleavage system H protein: CSUB_C0839, CSUB_C1435.

[Reaction sequence 12]
(1) 3-Methyl-2-oxobutanoic acid + Acetyl-CoA <=> alpha-Isopropylmalate. alpha-Isopropylmalate + CoA <=> Acetyl-CoA + 3-Methyl-2-oxobutanoic acid + H2O (R01213, EC 2.3.3.13). Catalysed by 2-isopropylmalate synthase: CSUB_C0817, CSUB_C1036.
(2) alpha-Isopropylmalate => (2R,3S)-3-Isopropylmalate. alpha-Isopropylmalate <=> 2-Isopropylmaleate + H2O (R03968, EC 4.2.1.33). Catalysed by 3-isopropylmalate/(R)-2-methylmalate dehydratase large subunit: CSUB_C0606; 3-isopropylmalate/(R)-2-methylmalate dehydratase small subunit: CSUB_C0812. Then: (2R,3S)-3-Isopropylmalate <=> 2-Isopropylmaleate + H2O (R04001, EC 4.2.1.33). Catalysed by 3-isopropylmalate/(R)-2-methylmalate dehydratase large subunit: CSUB_C0606; 3-isopropylmalate/(R)-2-methylmalate dehydratase small subunit: CSUB_C0812.
(3) (2R,3S)-3-Isopropylmalate <=> 4-Methyl-2-oxopentanoate. (2R,3S)-3-Isopropylmalate + NAD+ <=> (2S)-2-Isopropyl-3-oxosuccinate + NADH + H+ (R04426, EC 1.1.1.85). Catalysed by 3-isopropylmalate dehydrogenase: CSUB_C1275. Then: 4-Methyl-2-oxopentanoate + CO2 <=> (2S)-2-Isopropyl-3-oxosuccinate (R01652). Non-enzymatic.

[Reaction sequence 13]
(1) Octanoyl-[acp] <=> [Lipoyl-carrier protein E2]-N6-octanoyl-L-lysine. Octanoyl-[acp] + Lipoyl-carrier protein E2 <=> [Lipoyl-carrier protein E2]-N6-octanoyl-L-lysine + Acyl-carrier protein (R12427, EC 2.3.1.181). Catalysed by lipoyl(octanoyl) transferase: CSUB_C1588.
(2) [Lipoyl-carrier protein E2]-N6-octanoyl-L-lysine <=> Enzyme N6-(dihydrolipoyl)lysine. [Lipoyl-carrier protein E2]-N6-octanoyl-L-lysine + [Fe-S] cluster scaffold protein carrying a [4Fe-4S]2+ cluster + 2 S-Adenosyl-L-methionine + 2 Reduced [2Fe-2S] ferredoxin + 8 H+ <=> Enzyme N6-(dihydrolipoyl)lysine + [Fe-S] cluster scaffold protein + 2 Hydrogen sulfide + 4 Fe2+ + 2 L-Methionine + 2 5'-Deoxyadenosine + 2 Oxidized [2Fe-2S] ferredoxin (R12423, EC 2.8.1.8). Catalysed by lipoyl synthase: CSUB_C1591.
(3) From the substrate of step 1: Octanoyl-[acp] <=> [Glycine cleavage system H]-N6-octanoyl-L-lysine. Octanoyl-[acp] + Glycine cleavage system H <=> [Glycine cleavage system H]-N6-octanoyl-L-lysine + Acyl-carrier protein (R12428, EC 2.3.1.181). Catalysed by lipoyl(octanoyl) transferase: CSUB_C1588.
(4) [Glycine cleavage system H]-N6-octanoyl-L-lysine <=> Dihydrolipoylprotein. [Glycine cleavage system H]-N6-octanoyl-L-lysine + [Fe-S] cluster scaffold protein carrying a [4Fe-4S]2+ cluster + 2 S-Adenosyl-L-methionine + 2 Reduced [2Fe-2S] ferredoxin + 8 H+ <=> Dihydrolipoylprotein + [Fe-S] cluster scaffold protein + 2 Hydrogen sulfide + 4 Fe2+ + 2 L-Methionine + 2 5'-Deoxyadenosine + 2 Oxidized [2Fe-2S] ferredoxin (R12424, EC 2.8.1.8). Catalysed by lipoyl synthase: CSUB_C1591.

[Reaction sequence 14]
(1) Dimethylallyl diphosphate + Isopentenyl diphosphate <=> Geranyl diphosphate. Dimethylallyl diphosphate + Isopentenyl diphosphate <=> Diphosphate + Geranyl diphosphate (R01658, EC 2.5.1.1). Catalysed by geranylgeranyl diphosphate synthase, type I: CSUB_C0587.
(2) Geranyl diphosphate + Isopentenyl diphosphate <=> trans,trans-Farnesyl diphosphate. Geranyl diphosphate + Isopentenyl diphosphate <=> Diphosphate + trans,trans-Farnesyl diphosphate (R02003, EC 2.5.1.10). Catalysed by geranylgeranyl diphosphate synthase, type I: CSUB_C0587.
(3) trans,trans-Farnesyl diphosphate + Isopentenyl diphosphate <=> Geranylgeranyl diphosphate. trans,trans-Farnesyl diphosphate + Isopentenyl diphosphate <=> Diphosphate + Geranylgeranyl diphosphate (R02061, EC 2.5.1.29). Catalysed by geranylgeranyl diphosphate synthase, type I: CSUB_C0587.

[Reaction sequence 15]
(1) alpha-D-Glucose <=> alpha-D-Glucose 6-phosphate. ATP + alpha-D-Glucose <=> ADP + alpha-D-Glucose 6-phosphate (R01786, EC 2.7.1.2). Catalysed by glucokinase: CSUB_C1081.
(2) alpha-D-Glucose 6-phosphate <=> D-Glucose 1-phosphate. D-Glucose 1-phosphate <=> alpha-D-Glucose 6-phosphate (R00959, EC 5.4.2.2). Catalysed by phosphomannomutase / phosphoglucomutase: CSUB_C0368.
(3) D-Glucose 1-phosphate <=> UDP-glucose. UTP + D-Glucose 1-phosphate <=> Diphosphate + UDP-glucose (R00289, EC 2.7.7.9). Catalysed by UTP--glucose-1-phosphate uridylyltransferase: CSUB_C0264.

[Reaction sequence 16]
(1) Pyruvate + Thiamin diphosphate => 2-(alpha-Hydroxyethyl)thiamine diphosphate. Pyruvate + Thiamin diphosphate <=> 2-(alpha-Hydroxyethyl)thiamine diphosphate + CO2 (R00014, EC 1.2.4.1, 2.2.1.6). Catalysed by pyruvate dehydrogenase E1 component subunit alpha: CSUB_C0251, CSUB_C1350; pyruvate dehydrogenase E1 component subunit beta: CSUB_C1590; acetolactate synthase I/II/III large subunit: CSUB_C0816, CSUB_C1740.
(2) 2-(alpha-Hydroxyethyl)thiamine diphosphate + Enzyme N6-(lipoyl)lysine <=> [Dihydrolipoyllysine-residue acetyltransferase] S-acetyldihydrolipoyllysine + Thiamin diphosphate (R03270, EC 1.2.4.1). Catalysed by pyruvate dehydrogenase E1 component subunit alpha: CSUB_C0251, CSUB_C1350; pyruvate dehydrogenase E1 component subunit beta: CSUB_C1590.
(3) [Dihydrolipoyllysine-residue acetyltransferase] S-acetyldihydrolipoyllysine => Acetyl-CoA + Enzyme N6-(dihydrolipoyl)lysine. Acetyl-CoA + Enzyme N6-(dihydrolipoyl)lysine <=> CoA + [Dihydrolipoyllysine-residue acetyltransferase] S-acetyldihydrolipoyllysine (R02569, EC 2.3.1.12). Catalysed by pyruvate dehydrogenase E2 component (dihydrolipoyllysine-residue acetyltransferase): CSUB_C1263.
Alternative to steps 1-3: Pyruvate <=> Acetyl-CoA. Pyruvate + CoA + NAD+ <=> Acetyl-CoA + CO2 + NADH + H+ (R00209, EC 1.2.1.104). Catalysed by pyruvate dehydrogenase E1 component subunit alpha: CSUB_C0251, CSUB_C1350; pyruvate dehydrogenase E1 component subunit beta: CSUB_C1590; dihydrolipoyl dehydrogenase: CSUB_C1589; pyruvate dehydrogenase E2 component (dihydrolipoyllysine-residue acetyltransferase): CSUB_C1263. Alternatively: 2 Reduced ferredoxin + Acetyl-CoA + CO2 + 2 H+ <=> 2 Oxidized ferredoxin + Pyruvate + CoA (R01196, EC 1.2.7.1, 1.2.7.11). Catalysed by pyruvate ferredoxin oxidoreductase alpha subunit: CSUB_C0069, CSUB_C0742; pyruvate ferredoxin oxidoreductase beta subunit: CSUB_C0068, CSUB_C0743; pyruvate ferredoxin oxidoreductase delta subunit: CSUB_C0741; pyruvate ferredoxin oxidoreductase gamma subunit: CSUB_C0070, CSUB_C0740; 2-oxoglutarate/2-oxoacid ferredoxin oxidoreductase subunit alpha: CSUB_C1635; 2-oxoglutarate/2-oxoacid ferredoxin oxidoreductase subunit beta: CSUB_C1634.
(4) Enzyme N6-(dihydrolipoyl)lysine <=> Enzyme N6-(lipoyl)lysine. Reaction R07618 (CSUB_C1589), as in step 6 of reaction sequence 1.

[Reaction sequence 17]
(1) Carbamoyl phosphate + L-Ornithine <=> L-Citrulline. Carbamoyl phosphate + L-Ornithine <=> Orthophosphate + L-Citrulline (R01398, EC 2.1.3.3). Catalysed by ornithine carbamoyltransferase: CSUB_C0153.
(2) L-Citrulline + L-Aspartate <=> N-(L-Arginino)succinate. ATP + L-Citrulline + L-Aspartate <=> AMP + Diphosphate + N-(L-Arginino)succinate (R01954, EC 6.3.4.5). Catalysed by argininosuccinate synthase: CSUB_C1311.
(3) N-(L-Arginino)succinate <=> L-Arginine + Fumarate. N-(L-Arginino)succinate <=> Fumarate + L-Arginine (R01086, EC 4.3.2.1). Catalysed by argininosuccinate lyase: CSUB_C1310.

[Reaction sequence 18]
(1) D-Fructose 6-phosphate <=> D-Mannose 6-phosphate. D-Mannose 6-phosphate <=> D-Fructose 6-phosphate (R00772, EC 5.3.1.8). Catalysed by glucose/mannose-6-phosphate isomerase: CSUB_C1540.
(2) D-Mannose 6-phosphate <=> D-Mannose 1-phosphate (R01818, EC 5.4.2.8). Catalysed by phosphomannomutase / phosphoglucomutase: CSUB_C0368.
(3) D-Mannose 1-phosphate <=> GDP-mannose. GTP + D-Mannose 1-phosphate <=> Diphosphate + GDP-mannose (R00885, EC 2.7.7.13). Catalysed by mannose-1-phosphate guanylyltransferase: CSUB_C0636.

[Reaction sequence 19]
(1) UDP-glucose <=> UDP-glucuronate. UDP-glucose + H2O + 2 NAD+ <=> UDP-glucuronate + 2 NADH + 2 H+ (R00286, EC 1.1.1.22). Catalysed by UDPglucose 6-dehydrogenase: CSUB_C0265.
(2) UDP-glucuronate <=> UDP-D-galacturonate (R01385, EC 5.1.3.6). Catalysed by UDP-glucuronate 4-epimerase: CSUB_C0273.

[Reaction sequence 20]
(1) Pyruvate <=> (S)-2-Acetolactate. (S)-2-Acetolactate + CO2 <=> 2 Pyruvate (R00226, EC 2.2.1.6). Catalysed by acetolactate synthase I/II/III large subunit: CSUB_C0816, CSUB_C1740.
(2) (S)-2-Acetolactate <=> 3-Hydroxy-3-methyl-2-oxobutanoic acid (R05071, EC 1.1.1.86). Catalysed by ketol-acid reductoisomerase: CSUB_C0814.
(3) 3-Hydroxy-3-methyl-2-oxobutanoic acid => (R)-2,3-Dihydroxy-3-methylbutanoate. (R)-2,3-Dihydroxy-3-methylbutanoate + NADP+ <=> 3-Hydroxy-3-methyl-2-oxobutanoic acid + NADPH + H+ (R04440, EC 1.1.1.86). Catalysed by ketol-acid reductoisomerase: CSUB_C0814.
Alternative to steps 2-3: (S)-2-Acetolactate => (R)-2,3-Dihydroxy-3-methylbutanoate. (R)-2,3-Dihydroxy-3-methylbutanoate + NADP+ <=> (S)-2-Acetolactate + NADPH + H+ (R04439, EC 1.1.1.86). Catalysed by ketol-acid reductoisomerase: CSUB_C0814.
(4) (R)-2,3-Dihydroxy-3-methylbutanoate <=> 3-Methyl-2-oxobutanoic acid. (R)-2,3-Dihydroxy-3-methylbutanoate <=> 3-Methyl-2-oxobutanoic acid + H2O (R04441, EC 4.2.1.9). Catalysed by dihydroxy-acid dehydratase: CSUB_C0128.
(5) 3-Methyl-2-oxobutanoic acid <=> L-Valine. L-Valine + 2-Oxoglutarate <=> 3-Methyl-2-oxobutanoic acid + L-Glutamate (R01214, EC 2.6.1.42). Catalysed by branched-chain amino acid aminotransferase: CSUB_C1252.
(6) New starting compound: 2-Oxobutanoate <=> (S)-2-Aceto-2-hydroxybutanoate. Pyruvate + 2-Oxobutanoate <=> (S)-2-Aceto-2-hydroxybutanoate + CO2 (R08648, EC 2.2.1.6). Catalysed by acetolactate synthase I/II/III large subunit: CSUB_C0816, CSUB_C1740.
(7) (S)-2-Aceto-2-hydroxybutanoate <=> (R)-3-Hydroxy-3-methyl-2-oxopentanoate (R05069, EC 1.1.1.86). Catalysed by ketol-acid reductoisomerase: CSUB_C0814.
(8) (R)-3-Hydroxy-3-methyl-2-oxopentanoate => (R)-2,3-Dihydroxy-3-methylpentanoate. (R)-2,3-Dihydroxy-3-methylpentanoate + NADP+ <=> (R)-3-Hydroxy-3-methyl-2-oxopentanoate + NADPH + H+ (R05068, EC 1.1.1.86). Catalysed by ketol-acid reductoisomerase: CSUB_C0814.
(9) (R)-2,3-Dihydroxy-3-methylpentanoate <=> (S)-3-Methyl-2-oxopentanoic acid. (R)-2,3-Dihydroxy-3-methylpentanoate <=> (S)-3-Methyl-2-oxopentanoic acid + H2O (R05070, EC 4.2.1.9). Catalysed by dihydroxy-acid dehydratase: CSUB_C0128.
(10) (S)-3-Methyl-2-oxopentanoic acid <=> L-Isoleucine. L-Isoleucine + 2-Oxoglutarate <=> (S)-3-Methyl-2-oxopentanoic acid + L-Glutamate (R02199, EC 2.6.1.42). Catalysed by branched-chain amino acid aminotransferase: CSUB_C1252.

[Reaction sequence 21 (genes listed for only part of it)]
(1) alpha-D-Glucose <=> alpha-D-Glucose 6-phosphate. Reaction R01786 (CSUB_C1081), as in step 1 of reaction sequence 15.
(2) alpha-D-Glucose 6-phosphate <=> D-Fructose 6-phosphate (R13199, EC 5.3.1.9). Catalysed by glucose/mannose-6-phosphate isomerase: CSUB_C1540.
(3) D-Fructose 6-phosphate <=> D-Fructose 1,6-bisphosphate. Reaction R00756 or R05805. No gene is listed for this step.
(4) D-Fructose 1,6-bisphosphate <=> Glycerone phosphate + D-Glyceraldehyde 3-phosphate (R01068, EC 4.1.2.13). Catalysed by fructose 1,6-bisphosphate aldolase/phosphatase: CSUB_C0355; fructose-bisphosphate aldolase / 2-amino-3,7-dideoxy-D-threo-hept-6-ulosonate synthase: CSUB_C0867, CSUB_C0895.
(5) Glycerone phosphate <=> D-Glyceraldehyde 3-phosphate. Reaction R01015 (CSUB_C1425), as in step 1 of reaction sequence 2.
(6) D-Glyceraldehyde 3-phosphate <=> 3-Phospho-D-glyceroyl phosphate. Reaction R01061 (CSUB_C1460), as in step 2 of reaction sequence 2. Alternatively: Reaction R01063 (CSUB_C1460), as in step 2 of reaction sequence 2.
(7) 3-Phospho-D-glyceroyl phosphate <=> 3-Phospho-D-glycerate. Reaction R01512 (CSUB_C1461), as in step 3 of reaction sequence 2.
(8) 3-Phospho-D-glycerate <=> 2-Phospho-D-glycerate. Reaction R01518 (CSUB_C1653), as in step 4 of reaction sequence 2.
(9) 2-Phospho-D-glycerate <=> Phosphoenolpyruvate. Reaction R00658 (CSUB_C0322, CSUB_C0673), as in step 5 of reaction sequence 2.
(10) Phosphoenolpyruvate <=> Pyruvate. Reaction R00200 (CSUB_C0804), as in step 6 of reaction sequence 2.

Name of this pathway: Metabolic pathways - Candidatus Caldarchaeum subterraneum
KEGG pathway csu01100
Class: Pathway map
